Glutathione metabolism in Lacticaseibacillus rhamnosus
Subsystem of Lactobacillus rhamnosus strain 390_LRHA (Tjmoutinho/Lactobacillus), a genome-scale metabolic model of Lacticaseibacillus rhamnosus. It holds 5 reactions and 6 genes.
The model file names no subsystems; reactions are grouped by the subsystem or pathway that their identifiers have in BiGG, VMH, KEGG or MetaCyc, so a group may be only a fragment of its pathway.

- H2O + Cys-Gly ⇌ Glycine + L-Cysteine in the cytosol. L-cysteinylglycine dipeptidase (EC 3.4.11.1, 3.4.11.2, 3.4.11.23), encoded by 47715__SBML_DOTjSBML_DOT__peg_._1932 or (47715__SBML_DOTjSBML_DOT__peg_._1008 or 47715__SBML_DOTjSBML_DOT__peg_._237).
- ATP + L-Glutamate + L-Cysteine → ADP + Phosphate + H+ + gamma-Glutamylcysteine in the cytosol. L-Glutamate:L-cysteine gamma-ligase (ADP-forming) (EC 6.3.2.2), encoded by 47715__SBML_DOTjSBML_DOT__peg_._407.
- L-Glutamate + Cys-Gly → H2O + GSH in the cytosol. glutathione gamma-glutamylaminopeptidase (EC 2.3.2.2, 3.4.19.13), no gene assigned.
- H2O2 + 2 GSH → 2 H2O + Oxidized glutathione in the cytosol. Glutathione:hydrogen-peroxide oxidoreductase (EC 1.11.1.9), encoded by 47715__SBML_DOTjSBML_DOT__peg_._1684 or 47715__SBML_DOTjSBML_DOT__peg_._1684.
- 2 GSH + H2S2O3 ⇌ H+ + Sulfite + Oxidized glutathione + H2S in the cytosol. Thiosulfate:thiol sulfurtransferase (EC 2.8.1.3), encoded by 47715__SBML_DOTjSBML_DOT__peg_._1478.

Genes: 47715__SBML_DOTjSBML_DOT__peg_._407, 47715__SBML_DOTjSBML_DOT__peg_._1932, 47715__SBML_DOTjSBML_DOT__peg_._1008, 47715__SBML_DOTjSBML_DOT__peg_._237, 47715__SBML_DOTjSBML_DOT__peg_._1684, 47715__SBML_DOTjSBML_DOT__peg_._1478